Pentose and glucuronate interconversions in Yarrowia lipolytica
Subsystem of v4.1.2 (Halion1/dFBA-Y.lipo), a genome-scale metabolic model of Yarrowia lipolytica. It holds 15 reactions and 23 genes.

- D-glyceraldehyde + H+ + NADPH → glycerol + NADP(+) in the cytoplasm. alcohol dehydrogenase (glycerol, NADP) (EC 1.1.1.-, 1.1.1.21), encoded by YALI0A15906g or YALI0B07117g or YALI0B21780g or YALI0C09119g or YALI0C13508g or YALI0D04092g or YALI0D07634g or YALI0E18348g or YALI0F06974g or YALI0F18590g. PMID 12210903. KEGG R01041. Reaction included due to bidirectional BLAST with S. cerevisiae gene, added by getModelFromHomology
- 2-methylbutanal + H+ + NADPH → 2-methylbutanol + NADP(+) in the cytoplasm. aldehyde dehydrogenase (2-methylbutanol, NADP) (EC 1.1.1.-, 1.1.1.2), encoded by YALI0A15906g or YALI0B07117g or YALI0B21780g or YALI0C09119g or YALI0C13508g or YALI0D04092g or YALI0E18348g or YALI0F06974g or YALI0F18590g. PMID 12210903, 12423374. Reaction included due to bidirectional BLAST with S. cerevisiae gene, added by getModelFromHomology
- H+ + NADPH + L-arabinose → NADP(+) + L-arabinitol in the cytoplasm. arabinose reductase (EC 1.1.1.-, 1.1.1.21), encoded by YALI0D07634g. KEGG R01759. Reaction included due to bidirectional BLAST with S. cerevisiae gene, added by getModelFromHomology
- D-glucitol + NAD → D-fructose + H+ + NADH in the cytoplasm. D-sorbitol dehydrogenase (D-fructose producing) (EC 1.1.1.14), encoded by YALI0E12463g. KEGG R00875. Reaction included due to orthology and bidirectional BLAST with S. cerevisiae gene, added by getModelFromHomology
- H+ + methylglyoxal + NADPH → (S)-lactaldehyde + NADP(+) in the cytoplasm. L-lactaldehyde:NADP+ 1-oxidoreductase (EC 1.1.1.-, 1.1.1.21, 1.1.1.265, 1.1.1.283), encoded by YALI0B08052g or YALI0C20251g or YALI0D07062g or YALI0D07634g or YALI0D08778g or YALI0D11616g or YALI0D12386g or YALI0F09097g or YALI0F24937g. PMID 12722185. KEGG R02260.
- L-glucitol + NAD → H+ + L-sorbose + NADH in the cytoplasm. L-sorbitol dehydrogenase (L-sorbose-producing) (EC 1.1.1.14), encoded by YALI0E12463g. Reaction included due to orthology and bidirectional BLAST with S. cerevisiae gene, added by getModelFromHomology
- D-ribulose 5-phosphate ⇌ D-xylulose 5-phosphate in the cytoplasm. ribulose 5-phosphate 3-epimerase (EC 5.1.3.1), encoded by YALI0C11880g. PMID 9032985. KEGG R01529. Reaction included due to orthology and bidirectional BLAST with S. cerevisiae gene, added by getModelFromHomology
- D-glucose 1-phosphate + H+ + UTP ⇌ diphosphate + UDP-D-glucose in the cytoplasm. UTP-glucose-1-phosphate uridylyltransferase (EC 2.7.7.9), encoded by YALI0A02310g. PMID 7588797. KEGG R00289. Reaction included due to orthology and bidirectional BLAST with S. cerevisiae gene, added by getModelFromHomology
- H2O + 2 NAD + UDP-D-glucose ⇌ 3 H+ + 2 NADH + UDP-D-glucuronate in the cytoplasm. UDP-glucose:NAD+ 6-oxidoreductase (EC 1.1.1.22), encoded by YALI0D02321g. Reaction curated by previous model reconstruction (iNL895, iYL619_PCP, etc.)
- H+ + NADPH + D-xylose → NADP(+) + xylitol in the cytoplasm. xylose reductase (EC 1.1.1.-, 1.1.1.21), encoded by YALI0D07634g. KEGG R01431. Reaction included due to bidirectional BLAST with S. cerevisiae gene, added by getModelFromHomology
- NAD + xylitol → D-xylulose + H+ + NADH in the cytoplasm. xylitol dehydrogenase (D-xyulose-forming) (EC 1.1.1.9), encoded by YALI0E12463g. KEGG R01896. Reaction included due to orthology and bidirectional BLAST with S. cerevisiae gene, added by getModelFromHomology
- ATP + D-xylulose → ADP + D-xylulose 5-phosphate + H+ in the cytoplasm. xylulokinase (EC 2.7.1.17), encoded by YALI0F10923g. KEGG R01639. Reaction included due to orthology and bidirectional BLAST with S. cerevisiae gene, added by getModelFromHomology
- D-xylulose + H+ + NADH ⇌ NAD + D-arabinitol in the cytoplasm. arabinitol dehydrogenase (EC 1.1.1.11), no gene assigned. Manual curation from iYali4
- ADP + D-erythrose 4-phosphate ⇌ ATP + erythrose in the cytoplasm. erythrose kinase, no gene assigned. Manual curation from iYali4
- H+ + NADH + erythrose ⇌ NAD + erythritol in the cytoplasm. erythrose reductase (EC 1.1.1.21), encoded by YALI0D07634g or YALI0F18590g or YALI0C13508g. Manual curation from iYali4

Genes: YALI0A15906g, YALI0B07117g, YALI0B21780g, YALI0C09119g, YALI0C13508g, YALI0D04092g, YALI0D07634g, YALI0E18348g, YALI0F06974g, YALI0F18590g, YALI0E12463g, YALI0B08052g, YALI0C20251g, YALI0D07062g, YALI0D08778g, YALI0D11616g, YALI0D12386g, YALI0F09097g, YALI0F24937g, YALI0C11880g, YALI0A02310g, YALI0F10923g, YALI0D02321g